Model Exported from COBRA Toolbox (emilpaulitz/PCM): SLIME pseudo reaction (part 1 of 2)
Organism: an organism or community that the file does not name
210 reactions.

reaction | equation | compartment | EC | gene rule | PMID
SLIME reaction | [GP0401] PG(18:1(9Z)/16:0), prokaryotic [chloroplastMembrane] => FA 16:0 chain [chloroplast] + FA 18:1(9Z) chain [chloroplast] + PG backbone [chloroplast] | several | - | - | -
SLIME reaction [lipid pseudoreaction - chain] | FA 16:0 chain + FA 16:1(7Z) chain + FA 16:2(7Z,10Z) chain + FA 16:3(7Z,10Z,13Z) chain + FA 18:0 chain + FA 18:1(9Z) chain + FA 18:2(9Z,12Z) chain + FA 18:3(9Z,12Z,15Z) chain + Chlorophyll-a chain + Chlorophyll-b chain + Phytyl chain => Lipid chain | chloroplast | - | - | -
SLIME reaction [merge] | Lipid backbone + Lipid chain => Lipid | chloroplast | - | - | -
SLIME reaction [lipid pseudoreaction - backbone] | CDP-DG C34 backbone + Chlorophyll backbone + DG backbone + DGDG backbone + fatty acid backbone + LPA backbone + MGDG backbone + MGMG backbone + PA backbone + PC backbone + PG backbone + PGP backbone + SQDG backbone + TG backbone => Lipid backbone | chloroplast | - | - | -
SLIME reaction | [GP0401] PG(18:1(9Z)/16:1(3E)), prokaryotic [chloroplastMembrane] => FA 16:1(7Z) chain [chloroplast] + FA 18:1(9Z) chain [chloroplast] + PG backbone [chloroplast] | several | - | - | -
SLIME reaction | [GP0401] PG(18:2(9Z,12Z)/16:1(3E)), prokaryotic [chloroplastMembrane] => FA 16:1(7Z) chain [chloroplast] + FA 18:2(9Z,12Z) chain [chloroplast] + PG backbone [chloroplast] | several | - | - | -
SLIME reaction | [GP0401] PG(18:3(9Z,12Z,15Z)/16:1(3E)), prokaryotic [chloroplastMembrane] => FA 16:1(7Z) chain [chloroplast] + FA 18:3(9Z,12Z,15Z) chain [chloroplast] + PG backbone [chloroplast] | several | - | - | -
SLIME reaction | [GP0501] PGP(18:1(9Z)/16:0), prokaryotic [chloroplastMembrane] => FA 16:0 chain [chloroplast] + FA 18:1(9Z) chain [chloroplast] + PGP backbone [chloroplast] | several | - | - | -
SLIME reaction | [GL0501] SQDG(16:0/18:2(9Z,12Z)), eukaryotic [chloroplastMembrane] => FA 16:0 chain [chloroplast] + FA 18:2(9Z,12Z) chain [chloroplast] + SQDG backbone [chloroplast] | several | - | - | -
SLIME reaction | [GL0501] SQDG(16:0/18:3(9Z,12Z,15Z)), eukaryotic [chloroplastMembrane] => FA 16:0 chain [chloroplast] + FA 18:3(9Z,12Z,15Z) chain [chloroplast] + SQDG backbone [chloroplast] | several | - | - | -
SLIME reaction | [GL0501] SQDG(18:1(9Z)/16:0), prokaryotic [chloroplastMembrane] => FA 16:0 chain [chloroplast] + FA 18:1(9Z) chain [chloroplast] + SQDG backbone [chloroplast] | several | - | - | -
SLIME reaction | [GL0501] SQDG(18:2(9Z,12Z)/16:0), prokaryotic [chloroplastMembrane] => FA 16:0 chain [chloroplast] + FA 18:2(9Z,12Z) chain [chloroplast] + SQDG backbone [chloroplast] | several | - | - | -
SLIME reaction | [GL0501] SQDG(18:3(9Z,12Z,15Z)/16:0), prokaryotic [chloroplastMembrane] => FA 16:0 chain [chloroplast] + FA 18:3(9Z,12Z,15Z) chain [chloroplast] + SQDG backbone [chloroplast] | several | - | - | -
SLIME reaction | [GL0301] TG(16:0/16:0/16:0) [plastoglobuli] => 3 FA 16:0 chain [chloroplast] + TG backbone [chloroplast] | several | - | - | -
SLIME reaction | TG backbone + TG backbone + TG backbone + TG backbone => TG backbone | chloroplast | - | - | -
SLIME reaction | [GL0301] TG(16:0_16:0_16:1(7Z)) [plastoglobuli] => 2 FA 16:0 chain [chloroplast] + FA 16:1(7Z) chain [chloroplast] + TG backbone [chloroplast] | several | - | - | -
SLIME reaction | [GL0301] TG(16:0_16:1(7Z)_16:1(7Z)) [plastoglobuli] => FA 16:0 chain [chloroplast] + 2 FA 16:1(7Z) chain [chloroplast] + TG backbone [chloroplast] | several | - | - | -
SLIME reaction | [GL0301] TG(16:0/16:0/16:2(7Z,10Z)) [plastoglobuli] => 2 FA 16:0 chain [chloroplast] + FA 16:2(7Z,10Z) chain [chloroplast] + TG backbone [chloroplast] | several | - | - | -
SLIME reaction | [GL0301] TG(16:0_16:1(7Z)_16:2(7Z,10Z)) [plastoglobuli] => FA 16:0 chain [chloroplast] + FA 16:1(7Z) chain [chloroplast] + FA 16:2(7Z,10Z) chain [chloroplast] + TG backbone [chloroplast] | several | - | - | -
SLIME reaction | [GL0301] TG(16:1(7Z)/16:1(7Z)/16:1(7Z)) [plastoglobuli] => 3 FA 16:1(7Z) chain [chloroplast] + TG backbone [chloroplast] | several | - | - | -
SLIME reaction | [GL0301] TG(16:0/16:0/16:3(7Z,10Z,13Z)) [plastoglobuli] => 2 FA 16:0 chain [chloroplast] + FA 16:3(7Z,10Z,13Z) chain [chloroplast] + TG backbone [chloroplast] | several | - | - | -
SLIME reaction | [GL0301] TG(16:2(7Z,10Z)/16:2(7Z,10Z)/16:0) [plastoglobuli] => FA 16:0 chain [chloroplast] + 2 FA 16:2(7Z,10Z) chain [chloroplast] + TG backbone [chloroplast] | several | - | - | -
SLIME reaction | [GL0301] TG(16:1(7Z)_16:1(7Z)_16:2(7Z,10Z)) [plastoglobuli] => 2 FA 16:1(7Z) chain [chloroplast] + FA 16:2(7Z,10Z) chain [chloroplast] + TG backbone [chloroplast] | several | - | - | -
SLIME reaction | [GL0301] TG(16:1(7Z)/16:0/16:3(7Z,10Z,13Z)) [plastoglobuli] => FA 16:0 chain [chloroplast] + FA 16:1(7Z) chain [chloroplast] + FA 16:3(7Z,10Z,13Z) chain [chloroplast] + TG backbone [chloroplast] | several | - | - | -
SLIME reaction | [GL0301] TG(16:2(7Z,10Z)/16:3(7Z,10Z,13Z)/16:0) [plastoglobuli] => FA 16:0 chain [chloroplast] + FA 16:2(7Z,10Z) chain [chloroplast] + FA 16:3(7Z,10Z,13Z) chain [chloroplast] + TG backbone [chloroplast] | several | - | - | -
SLIME reaction | [GL0301] TG(16:1(7Z)_16:2(7Z,10Z)_16:2(7Z,10Z)) [plastoglobuli] => FA 16:1(7Z) chain [chloroplast] + 2 FA 16:2(7Z,10Z) chain [chloroplast] + TG backbone [chloroplast] | several | - | - | -
SLIME reaction | [GL0301] TG(16:1(7Z)/16:1(7Z)/16:3(7Z,10Z,13Z)) [plastoglobuli] => 2 FA 16:1(7Z) chain [chloroplast] + FA 16:3(7Z,10Z,13Z) chain [chloroplast] + TG backbone [chloroplast] | several | - | - | -
SLIME reaction | [GL0301] TG(16:1(7Z)_16:2(7Z,10Z)_16:3(7Z,10Z,13Z)) [plastoglobuli] => FA 16:1(7Z) chain [chloroplast] + FA 16:2(7Z,10Z) chain [chloroplast] + FA 16:3(7Z,10Z,13Z) chain [chloroplast] + TG backbone [chloroplast] | several | - | - | -
SLIME reaction | [GL0301] TG(16:2(7Z,10Z)/16:2(7Z,10Z)/16:2(7Z,10Z)) [plastoglobuli] => 3 FA 16:2(7Z,10Z) chain [chloroplast] + TG backbone [chloroplast] | several | - | - | -
SLIME reaction | [GL0301] TG(16:2(7Z,10Z)_16:2(7Z,10Z)_16:3(7Z,10Z,13Z)) [plastoglobuli] => 2 FA 16:2(7Z,10Z) chain [chloroplast] + FA 16:3(7Z,10Z,13Z) chain [chloroplast] + TG backbone [chloroplast] | several | - | - | -
SLIME reaction | [GL0301] TG(16:2(7Z,10Z)/16:3(7Z,10Z,13Z)/16:3(7Z,10Z,13Z)) [plastoglobuli] => FA 16:2(7Z,10Z) chain [chloroplast] + 2 FA 16:3(7Z,10Z,13Z) chain [chloroplast] + TG backbone [chloroplast] | several | - | - | -
SLIME reaction | [GL0301] TG(16:0/16:0/18:0) [plastoglobuli] => 2 FA 16:0 chain [chloroplast] + FA 18:0 chain [chloroplast] + TG backbone [chloroplast] | several | - | - | -
SLIME reaction | [GL0301] TG(16:0_16:0_18:1(9Z)) [plastoglobuli] => 2 FA 16:0 chain [chloroplast] + FA 18:1(9Z) chain [chloroplast] + TG backbone [chloroplast] | several | - | - | -
SLIME reaction | [GL0301] TG(16:1(7Z)/16:0/18:0) [plastoglobuli] => FA 16:0 chain [chloroplast] + FA 16:1(7Z) chain [chloroplast] + FA 18:0 chain [chloroplast] + TG backbone [chloroplast] | several | - | - | -
SLIME reaction | [GL0301] TG(16:0_16:1(7Z)_18:1(9Z)) [plastoglobuli] => FA 16:0 chain [chloroplast] + FA 16:1(7Z) chain [chloroplast] + FA 18:1(9Z) chain [chloroplast] + TG backbone [chloroplast] | several | - | - | -
SLIME reaction | [GL0301] TG(16:1(7Z)/16:1(7Z)/18:0) [plastoglobuli] => 2 FA 16:1(7Z) chain [chloroplast] + FA 18:0 chain [chloroplast] + TG backbone [chloroplast] | several | - | - | -
SLIME reaction | [GL0301] TG(16:0/16:0/18:2(9Z,12Z)) [plastoglobuli] => 2 FA 16:0 chain [chloroplast] + FA 18:2(9Z,12Z) chain [chloroplast] + TG backbone [chloroplast] | several | - | - | -
SLIME reaction | [GL0301] TG(16:0_16:0_18:3(9Z,12Z,15Z)) [plastoglobuli] => 2 FA 16:0 chain [chloroplast] + FA 18:3(9Z,12Z,15Z) chain [chloroplast] + TG backbone [chloroplast] | several | - | - | -
SLIME reaction | [GL0301] TG(16:0_16:2(7Z,10Z)_18:1(9Z)) [plastoglobuli] => FA 16:0 chain [chloroplast] + FA 16:2(7Z,10Z) chain [chloroplast] + FA 18:1(9Z) chain [chloroplast] + TG backbone [chloroplast] | several | - | - | -
SLIME reaction | [GL0301] TG(16:0_16:1(7Z)_18:2(9Z,12Z)) [plastoglobuli] => FA 16:0 chain [chloroplast] + FA 16:1(7Z) chain [chloroplast] + FA 18:2(9Z,12Z) chain [chloroplast] + TG backbone [chloroplast] | several | - | - | -
SLIME reaction | [GL0301] TG(16:1(7Z)_16:1(7Z)_18:1(9Z)) [plastoglobuli] => 2 FA 16:1(7Z) chain [chloroplast] + FA 18:1(9Z) chain [chloroplast] + TG backbone [chloroplast] | several | - | - | -
SLIME reaction | [GL0301] TG(16:1(7Z)/16:2(7Z,10Z)/18:0) [plastoglobuli] => FA 16:1(7Z) chain [chloroplast] + FA 16:2(7Z,10Z) chain [chloroplast] + FA 18:0 chain [chloroplast] + TG backbone [chloroplast] | several | - | - | -
SLIME reaction | [GL0301] TG(18:2(9Z,12Z)/16:2(7Z,10Z)/16:0) [plastoglobuli] => FA 16:0 chain [chloroplast] + FA 16:2(7Z,10Z) chain [chloroplast] + FA 18:2(9Z,12Z) chain [chloroplast] + TG backbone [chloroplast] | several | - | - | -
SLIME reaction | [GL0301] TG(16:0_16:1(7Z)_18:3(9Z,12Z,15Z)) [plastoglobuli] => FA 16:0 chain [chloroplast] + FA 16:1(7Z) chain [chloroplast] + FA 18:3(9Z,12Z,15Z) chain [chloroplast] + TG backbone [chloroplast] | several | - | - | -
SLIME reaction | [GL0301] TG(16:1(7Z)_16:2(7Z,10Z)_18:1(9Z)) [plastoglobuli] => FA 16:1(7Z) chain [chloroplast] + FA 16:2(7Z,10Z) chain [chloroplast] + FA 18:1(9Z) chain [chloroplast] + TG backbone [chloroplast] | several | - | - | -
SLIME reaction | [GL0301] TG(16:1(7Z)_16:1(7Z)_18:2(9Z,12Z)) [plastoglobuli] => 2 FA 16:1(7Z) chain [chloroplast] + FA 18:2(9Z,12Z) chain [chloroplast] + TG backbone [chloroplast] | several | - | - | -
SLIME reaction | [GL0301] TG(18:1(9Z)/16:0/16:3(7Z,10Z,13Z)) [plastoglobuli] => FA 16:0 chain [chloroplast] + FA 16:3(7Z,10Z,13Z) chain [chloroplast] + FA 18:1(9Z) chain [chloroplast] + TG backbone [chloroplast] | several | - | - | -
SLIME reaction | [GL0301] TG(16:2(7Z,10Z)/16:2(7Z,10Z)/18:0) [plastoglobuli] => 2 FA 16:2(7Z,10Z) chain [chloroplast] + FA 18:0 chain [chloroplast] + TG backbone [chloroplast] | several | - | - | -
SLIME reaction | [GL0301] TG(18:2(9Z,12Z)/16:3(7Z,10Z,13Z)/16:0) [plastoglobuli] => FA 16:0 chain [chloroplast] + FA 16:3(7Z,10Z,13Z) chain [chloroplast] + FA 18:2(9Z,12Z) chain [chloroplast] + TG backbone [chloroplast] | several | - | - | -
SLIME reaction | [GL0301] TG(16:0_16:2(7Z,10Z)_18:3(9Z,12Z,15Z)) [plastoglobuli] => FA 16:0 chain [chloroplast] + FA 16:2(7Z,10Z) chain [chloroplast] + FA 18:3(9Z,12Z,15Z) chain [chloroplast] + TG backbone [chloroplast] | several | - | - | -
SLIME reaction | [GL0301] TG(16:1(7Z)_16:2(7Z,10Z)_18:2(9Z,12Z)) [plastoglobuli] => FA 16:1(7Z) chain [chloroplast] + FA 16:2(7Z,10Z) chain [chloroplast] + FA 18:2(9Z,12Z) chain [chloroplast] + TG backbone [chloroplast] | several | - | - | -
SLIME reaction | [GL0301] TG(16:2(7Z,10Z)_16:2(7Z,10Z)_18:1(9Z)) [plastoglobuli] => 2 FA 16:2(7Z,10Z) chain [chloroplast] + FA 18:1(9Z) chain [chloroplast] + TG backbone [chloroplast] | several | - | - | -
SLIME reaction | [GL0301] TG(18:1(9Z)/16:1(7Z)/16:3(7Z,10Z,13Z)) [plastoglobuli] => FA 16:1(7Z) chain [chloroplast] + FA 16:3(7Z,10Z,13Z) chain [chloroplast] + FA 18:1(9Z) chain [chloroplast] + TG backbone [chloroplast] | several | - | - | -
SLIME reaction | [GL0301] TG(16:2(7Z,10Z)/16:3(7Z,10Z,13Z)/18:0) [plastoglobuli] => FA 16:2(7Z,10Z) chain [chloroplast] + FA 16:3(7Z,10Z,13Z) chain [chloroplast] + FA 18:0 chain [chloroplast] + TG backbone [chloroplast] | several | - | - | -
SLIME reaction | [GL0301] TG(16:1(7Z)/16:1(7Z)/18:3(9Z,12Z,15Z)) [plastoglobuli] => 2 FA 16:1(7Z) chain [chloroplast] + FA 18:3(9Z,12Z,15Z) chain [chloroplast] + TG backbone [chloroplast] | several | - | - | -
SLIME reaction | [GL0301] TG(16:0_16:3(7Z,10Z,13Z)_18:3(9Z,12Z,15Z)) [plastoglobuli] => FA 16:0 chain [chloroplast] + FA 16:3(7Z,10Z,13Z) chain [chloroplast] + FA 18:3(9Z,12Z,15Z) chain [chloroplast] + TG backbone [chloroplast] | several | - | - | -
SLIME reaction | [GL0301] TG(16:1(7Z)_16:3(7Z,10Z,13Z)_18:2(9Z,12Z)) [plastoglobuli] => FA 16:1(7Z) chain [chloroplast] + FA 16:3(7Z,10Z,13Z) chain [chloroplast] + FA 18:2(9Z,12Z) chain [chloroplast] + TG backbone [chloroplast] | several | - | - | -
SLIME reaction | [GL0301] TG(16:1(7Z)_16:2(7Z,10Z)_18:3(9Z,12Z,15Z)) [plastoglobuli] => FA 16:1(7Z) chain [chloroplast] + FA 16:2(7Z,10Z) chain [chloroplast] + FA 18:3(9Z,12Z,15Z) chain [chloroplast] + TG backbone [chloroplast] | several | - | - | -
SLIME reaction | [GL0301] TG(16:2(7Z,10Z)_16:2(7Z,10Z)_18:2(9Z,12Z)) [plastoglobuli] => 2 FA 16:2(7Z,10Z) chain [chloroplast] + FA 18:2(9Z,12Z) chain [chloroplast] + TG backbone [chloroplast] | several | - | - | -
SLIME reaction | [GL0301] TG(16:2(7Z,10Z)_16:3(7Z,10Z,13Z)_18:1(9Z)) [plastoglobuli] => FA 16:2(7Z,10Z) chain [chloroplast] + FA 16:3(7Z,10Z,13Z) chain [chloroplast] + FA 18:1(9Z) chain [chloroplast] + TG backbone [chloroplast] | several | - | - | -
SLIME reaction | [GL0301] TG(18:3(9Z,12Z,15Z)/16:3(7Z,10Z,13Z)/16:1(7Z)) [plastoglobuli] => FA 16:1(7Z) chain [chloroplast] + FA 16:3(7Z,10Z,13Z) chain [chloroplast] + FA 18:3(9Z,12Z,15Z) chain [chloroplast] + TG backbone [chloroplast] | several | - | - | -
SLIME reaction | [GL0301] TG(16:2(7Z,10Z)_16:3(7Z,10Z,13Z)_18:2(9Z,12Z)) [plastoglobuli] => FA 16:2(7Z,10Z) chain [chloroplast] + FA 16:3(7Z,10Z,13Z) chain [chloroplast] + FA 18:2(9Z,12Z) chain [chloroplast] + TG backbone [chloroplast] | several | - | - | -
SLIME reaction | [GL0301] TG(16:2(7Z,10Z)_16:2(7Z,10Z)_18:3(9Z,12Z,15Z)) [plastoglobuli] => 2 FA 16:2(7Z,10Z) chain [chloroplast] + FA 18:3(9Z,12Z,15Z) chain [chloroplast] + TG backbone [chloroplast] | several | - | - | -
SLIME reaction | [GL0301] TG(16:2(7Z,10Z)_16:3(7Z,10Z,13Z)_18:3(9Z,12Z,15Z)) [plastoglobuli] => FA 16:2(7Z,10Z) chain [chloroplast] + FA 16:3(7Z,10Z,13Z) chain [chloroplast] + FA 18:3(9Z,12Z,15Z) chain [chloroplast] + TG backbone [chloroplast] | several | - | - | -
SLIME reaction | [GL0301] TG(18:2(9Z,12Z)/16:3(7Z,10Z,13Z)/16:3(7Z,10Z,13Z)) [plastoglobuli] => 2 FA 16:3(7Z,10Z,13Z) chain [chloroplast] + FA 18:2(9Z,12Z) chain [chloroplast] + TG backbone [chloroplast] | several | - | - | -
SLIME reaction | [GL0301] TG(18:3(9Z,12Z,15Z)/16:3(7Z,10Z,13Z)/16:3(7Z,10Z,13Z)) [plastoglobuli] => 2 FA 16:3(7Z,10Z,13Z) chain [chloroplast] + FA 18:3(9Z,12Z,15Z) chain [chloroplast] + TG backbone [chloroplast] | several | - | - | -
SLIME reaction | [GL0301] TG(18:1(9Z)/16:0/18:0) [plastoglobuli] => FA 16:0 chain [chloroplast] + FA 18:0 chain [chloroplast] + FA 18:1(9Z) chain [chloroplast] + TG backbone [chloroplast] | several | - | - | -
SLIME reaction | [GL0301] TG(18:1(9Z)/16:1(7Z)/18:0) [plastoglobuli] => FA 16:1(7Z) chain [chloroplast] + FA 18:0 chain [chloroplast] + FA 18:1(9Z) chain [chloroplast] + TG backbone [chloroplast] | several | - | - | -
SLIME reaction | [GL0301] TG(18:1(9Z)/16:0/18:1(9Z)) [plastoglobuli] => FA 16:0 chain [chloroplast] + 2 FA 18:1(9Z) chain [chloroplast] + TG backbone [chloroplast] | several | - | - | -
SLIME reaction | [GL0301] TG(16:0_18:1(9Z)_18:2(9Z,12Z)) [plastoglobuli] => FA 16:0 chain [chloroplast] + FA 18:1(9Z) chain [chloroplast] + FA 18:2(9Z,12Z) chain [chloroplast] + TG backbone [chloroplast] | several | - | - | -
SLIME reaction | [GL0301] TG(16:0/18:3(9Z,12Z,15Z)/18:0) [plastoglobuli] => FA 16:0 chain [chloroplast] + FA 18:0 chain [chloroplast] + FA 18:3(9Z,12Z,15Z) chain [chloroplast] + TG backbone [chloroplast] | several | - | - | -
SLIME reaction | [GL0301] TG(18:1(9Z)/16:2(7Z,10Z)/18:0) [plastoglobuli] => FA 16:2(7Z,10Z) chain [chloroplast] + FA 18:0 chain [chloroplast] + FA 18:1(9Z) chain [chloroplast] + TG backbone [chloroplast] | several | - | - | -
SLIME reaction | [GL0301] TG(18:2(9Z,12Z)/16:1(7Z)/18:0) [plastoglobuli] => FA 16:1(7Z) chain [chloroplast] + FA 18:0 chain [chloroplast] + FA 18:2(9Z,12Z) chain [chloroplast] + TG backbone [chloroplast] | several | - | - | -
SLIME reaction | [GL0301] TG(18:1(9Z)/16:1(7Z)/18:1(9Z)) [plastoglobuli] => FA 16:1(7Z) chain [chloroplast] + 2 FA 18:1(9Z) chain [chloroplast] + TG backbone [chloroplast] | several | - | - | -
SLIME reaction | [GL0301] TG(18:2(9Z,12Z)/18:2(9Z,12Z)/16:0) [plastoglobuli] => FA 16:0 chain [chloroplast] + 2 FA 18:2(9Z,12Z) chain [chloroplast] + TG backbone [chloroplast] | several | - | - | -
SLIME reaction | [GL0301] TG(16:1(7Z)_18:1(9Z)_18:2(9Z,12Z)) [plastoglobuli] => FA 16:1(7Z) chain [chloroplast] + FA 18:1(9Z) chain [chloroplast] + FA 18:2(9Z,12Z) chain [chloroplast] + TG backbone [chloroplast] | several | - | - | -
SLIME reaction | [GL0301] TG(18:2(9Z,12Z)/16:2(7Z,10Z)/18:0) [plastoglobuli] => FA 16:2(7Z,10Z) chain [chloroplast] + FA 18:0 chain [chloroplast] + FA 18:2(9Z,12Z) chain [chloroplast] + TG backbone [chloroplast] | several | - | - | -
SLIME reaction | [GL0301] TG(16:0_18:1(9Z)_18:3(9Z,12Z,15Z)) [plastoglobuli] => FA 16:0 chain [chloroplast] + FA 18:1(9Z) chain [chloroplast] + FA 18:3(9Z,12Z,15Z) chain [chloroplast] + TG backbone [chloroplast] | several | - | - | -
SLIME reaction | [GL0301] TG(18:1(9Z)/16:2(7Z,10Z)/18:1(9Z)) [plastoglobuli] => FA 16:2(7Z,10Z) chain [chloroplast] + 2 FA 18:1(9Z) chain [chloroplast] + TG backbone [chloroplast] | several | - | - | -
SLIME reaction | [GL0301] TG(16:0_18:2(9Z,12Z)_18:3(9Z,12Z,15Z)) [plastoglobuli] => FA 16:0 chain [chloroplast] + FA 18:2(9Z,12Z) chain [chloroplast] + FA 18:3(9Z,12Z,15Z) chain [chloroplast] + TG backbone [chloroplast] | several | - | - | -
SLIME reaction | [GL0301] TG(16:1(7Z)_18:2(9Z,12Z)_18:2(9Z,12Z)) [plastoglobuli] => FA 16:1(7Z) chain [chloroplast] + 2 FA 18:2(9Z,12Z) chain [chloroplast] + TG backbone [chloroplast] | several | - | - | -
SLIME reaction | [GL0301] TG(16:2(7Z,10Z)_18:1(9Z)_18:2(9Z,12Z)) [plastoglobuli] => FA 16:2(7Z,10Z) chain [chloroplast] + FA 18:1(9Z) chain [chloroplast] + FA 18:2(9Z,12Z) chain [chloroplast] + TG backbone [chloroplast] | several | - | - | -
SLIME reaction | [GL0301] TG(18:2(9Z,12Z)/16:3(7Z,10Z,13Z)/18:0) [plastoglobuli] => FA 16:3(7Z,10Z,13Z) chain [chloroplast] + FA 18:0 chain [chloroplast] + FA 18:2(9Z,12Z) chain [chloroplast] + TG backbone [chloroplast] | several | - | - | -
SLIME reaction | [GL0301] TG(18:3(9Z,12Z,15Z)/16:2(7Z,10Z)/18:0) [plastoglobuli] => FA 16:2(7Z,10Z) chain [chloroplast] + FA 18:0 chain [chloroplast] + FA 18:3(9Z,12Z,15Z) chain [chloroplast] + TG backbone [chloroplast] | several | - | - | -
SLIME reaction | [GL0301] TG(18:1(9Z)/16:1(7Z)/18:3(9Z,12Z,15Z)) [plastoglobuli] => FA 16:1(7Z) chain [chloroplast] + FA 18:1(9Z) chain [chloroplast] + FA 18:3(9Z,12Z,15Z) chain [chloroplast] + TG backbone [chloroplast] | several | - | - | -
SLIME reaction | [GL0301] TG(16:0_18:3(9Z,12Z,15Z)_18:3(9Z,12Z,15Z)) [plastoglobuli] => FA 16:0 chain [chloroplast] + 2 FA 18:3(9Z,12Z,15Z) chain [chloroplast] + TG backbone [chloroplast] | several | - | - | -
SLIME reaction | [GL0301] TG(16:1(7Z)_18:2(9Z,12Z)_18:3(9Z,12Z,15Z)) [plastoglobuli] => FA 16:1(7Z) chain [chloroplast] + FA 18:2(9Z,12Z) chain [chloroplast] + FA 18:3(9Z,12Z,15Z) chain [chloroplast] + TG backbone [chloroplast] | several | - | - | -
SLIME reaction | [GL0301] TG(16:2(7Z,10Z)_18:2(9Z,12Z)_18:2(9Z,12Z)) [plastoglobuli] => FA 16:2(7Z,10Z) chain [chloroplast] + 2 FA 18:2(9Z,12Z) chain [chloroplast] + TG backbone [chloroplast] | several | - | - | -
SLIME reaction | [GL0301] TG(16:3(7Z,10Z,13Z)_18:1(9Z)_18:2(9Z,12Z)) [plastoglobuli] => FA 16:3(7Z,10Z,13Z) chain [chloroplast] + FA 18:1(9Z) chain [chloroplast] + FA 18:2(9Z,12Z) chain [chloroplast] + TG backbone [chloroplast] | several | - | - | -
SLIME reaction | [GL0301] TG(18:3(9Z,12Z,15Z)/16:3(7Z,10Z,13Z)/18:0) [plastoglobuli] => FA 16:3(7Z,10Z,13Z) chain [chloroplast] + FA 18:0 chain [chloroplast] + FA 18:3(9Z,12Z,15Z) chain [chloroplast] + TG backbone [chloroplast] | several | - | - | -
SLIME reaction | [GL0301] TG(16:2(7Z,10Z)_18:1(9Z)_18:3(9Z,12Z,15Z)) [plastoglobuli] => FA 16:2(7Z,10Z) chain [chloroplast] + FA 18:1(9Z) chain [chloroplast] + FA 18:3(9Z,12Z,15Z) chain [chloroplast] + TG backbone [chloroplast] | several | - | - | -
SLIME reaction | [GL0301] TG(18:3(9Z,12Z,15Z)/18:3(9Z,12Z,15Z)/16:1(7Z)) [plastoglobuli] => FA 16:1(7Z) chain [chloroplast] + 2 FA 18:3(9Z,12Z,15Z) chain [chloroplast] + TG backbone [chloroplast] | several | - | - | -
SLIME reaction | [GL0301] TG(16:2(7Z,10Z)_18:2(9Z,12Z)_18:3(9Z,12Z,15Z)) [plastoglobuli] => FA 16:2(7Z,10Z) chain [chloroplast] + FA 18:2(9Z,12Z) chain [chloroplast] + FA 18:3(9Z,12Z,15Z) chain [chloroplast] + TG backbone [chloroplast] | several | - | - | -
SLIME reaction | [GL0301] TG(16:3(7Z,10Z,13Z)_18:2(9Z,12Z)_18:2(9Z,12Z)) [plastoglobuli] => FA 16:3(7Z,10Z,13Z) chain [chloroplast] + 2 FA 18:2(9Z,12Z) chain [chloroplast] + TG backbone [chloroplast] | several | - | - | -
SLIME reaction | [GL0301] TG(18:3(9Z,12Z,15Z)/16:3(7Z,10Z,13Z)/18:1(9Z)) [plastoglobuli] => FA 16:3(7Z,10Z,13Z) chain [chloroplast] + FA 18:1(9Z) chain [chloroplast] + FA 18:3(9Z,12Z,15Z) chain [chloroplast] + TG backbone [chloroplast] | several | - | - | -
SLIME reaction | [GL0301] TG(16:2(7Z,10Z)_18:3(9Z,12Z,15Z)_18:3(9Z,12Z,15Z)) [plastoglobuli] => FA 16:2(7Z,10Z) chain [chloroplast] + 2 FA 18:3(9Z,12Z,15Z) chain [chloroplast] + TG backbone [chloroplast] | several | - | - | -
SLIME reaction | [GL0301] TG(16:3(7Z,10Z,13Z)_18:2(9Z,12Z)_18:3(9Z,12Z,15Z)) [plastoglobuli] => FA 16:3(7Z,10Z,13Z) chain [chloroplast] + FA 18:2(9Z,12Z) chain [chloroplast] + FA 18:3(9Z,12Z,15Z) chain [chloroplast] + TG backbone [chloroplast] | several | - | - | -
SLIME reaction | [GL0301] TG(16:3(7Z,10Z,13Z)_18:3(9Z,12Z,15Z)_18:3(9Z,12Z,15Z)) [plastoglobuli] => FA 16:3(7Z,10Z,13Z) chain [chloroplast] + 2 FA 18:3(9Z,12Z,15Z) chain [chloroplast] + TG backbone [chloroplast] | several | - | - | -